Histidine metabolism in an organism or community that the file does not name
Subsystem of 515619.6.PATRIC.KEGGprot.bhi (csbl/cdifficile_diet_interactions), a genome-scale metabolic model of an organism or community that the file does not name. It holds 11 reactions and 12 genes.
The model file names no subsystems; reactions are grouped by the subsystem or pathway that their identifiers have in BiGG, VMH, KEGG or MetaCyc, so a group may be only a fragment of its pathway.
Identifiers like ere:EUBREC_1686 are KEGG genes, often of other species, which seem to stand in for this genome's matching genes.

1. Phosphoribosyladenosine Triphosphate:Pyrophosphate Phosphoribosyltransferase (rxn19213_c), EC 2.4.2.17
   ATP + PRPP -> PPi + H+ + Phosphoribosyl-ATP  (cytosol)
   Genes: ere:EUBREC_1686 or ere:EUBREC_1685

2. Phosphoribosyl-Atp Pyrophosphatase (rxn19898_c), EC 3.6.1.31
   Phosphoribosyl-ATP + H2O -> Phosphoribosyl-AMP + PPi + 2 H+  (cytosol)
   Genes: ere:EUBREC_1689

3. 1-(5-phospho-D-ribosyl)-AMP 1,6-hydrolase (rxn30697_c), EC 3.5.4.19
   H2O + Phosphoribosyl-AMP <-> phosphoribosylformiminoaicar-phosphate  (cytosol)
   Genes: ere:EUBREC_1689

4. 1-(5-Phosphoribosyl)-5-[(5-Phosphoribosylamino)Methylideneamino]Imidazole-4-Carboxamide Ketol-Isomerase (rxn20608_c), EC 5.3.1.16
   phosphoribosylformiminoaicar-phosphate <-> phosphoribulosylformimino-AICAR-phosphate  (cytosol)
   Genes: ere:EUBREC_2544

5. GLUTAMIDOTRANS-RXN (rxn19830_c), EC 2.4.2.-, 4.1.3.-, 4.3.2.10
   phosphoribulosylformimino-AICAR-phosphate + L-Glutamine -> D-erythro-imidazol-glycerol-phosphate + L-Glutamate + H+ + AICAR  (cytosol)
   Genes: ere:EUBREC_1468 or ere:EUBREC_1467

6. 5-Amino-2-oxopentanoate:2-oxoglutarate aminotransferase (rxn38148_c), EC 2.6.1.9
   imidazole acetol-phosphate + L-Glutamate <-> L-histidinol-phosphate + 2-Oxoglutarate  (cytosol)
   Genes: ere:EUBREC_1390

7. HISTIDPHOS-RXN (rxn30698_c), EC 3.1.3.15
   H2O + L-histidinol-phosphate -> Phosphate + L-Histidinol  (cytosol)
   Genes: ere:EUBREC_1520 or ere:EUBREC_2801

8. Histidinol dehydrogenase (rxn19896_c), EC 1.1.1.23
   L-Histidinol + NAD <-> NADH + H+ + L-Histidinal  (cytosol)
   Genes: ere:EUBREC_1687

9. Histidinal dehydrogenase (rxn19892_c), EC 1.1.1.23
   L-Histidinal + H2O + NAD <-> L-Histidine + NADH + 2 H+  (cytosol)
   Genes: ere:EUBREC_1687

10. D-erythro-1-(Imidazol-4-yl)glycerol 3-phosphate hydro-lyase (rxn30708_c), EC 4.2.1.19
   D-erythro-imidazol-glycerol-phosphate -> H2O + imidazole acetol-phosphate  (cytosol)
   Genes: ere:EUBREC_1688

11. N-Methylhistamine:Oxygen Oxidoreductase (Deaminating) (Copper-Containing) (rxn03195_c), EC 1.4.3.4
   3-Methylhistamine + H2O + O2 -> Methylimidazoleacetaldehyde + NH3 + H2O2  (cytosol)
   Genes: rrs:RoseRS_2594

Genes: ere:EUBREC_1689, ere:EUBREC_1390, ere:EUBREC_1687, ere:EUBREC_1686, ere:EUBREC_1685, rrs:RoseRS_2594, ere:EUBREC_1520, ere:EUBREC_2801, ere:EUBREC_1468, ere:EUBREC_1467, ere:EUBREC_2544, ere:EUBREC_1688